Bdellovibrio bacteriovorus HD100 (ModelSEED/ProjectNotebooks): Glutathione metabolism
Organism: Bdellovibrio bacteriovorus HD100
3 reactions and 7 genes.
The model file names no subsystems; reactions are grouped by the subsystem or pathway that their identifiers have in BiGG, VMH, KEGG or MetaCyc, so a group may be only a fragment of its pathway.

1. glutathione hydralase (periplasmic) (rxn00350), EC 2.3.2.2, 3.4.19.13
   H2O + GSH <-> Cys-Gly + L-Glutamate  (cytosol)
   Genes: peg_3184

2. membrane alanyl aminopeptidase (rxn00650), EC 3.4.11.1, 3.4.11.2, 3.4.11.23
   H2O + Cys-Gly <-> L-Cysteine + Glycine  (cytosol)
   Genes: peg_2330 or peg_2300 or peg_3436 or peg_588 or peg_1208

3. Glutathione:hydrogen-peroxide oxidoreductase (rxn00205), EC 1.11.1.9
   H2O2 + 2 GSH -> 2 H2O + Oxidized glutathione  (cytosol)
   Genes: peg_1775

Genes: peg_3184, peg_1775, peg_2330, peg_2300, peg_3436, peg_588, peg_1208